# Carbon metabolism - Acidovorax sp. JS42
KEGG pathway ajs01200
Organism: Acidovorax sp. JS42 (Prokaryotes > Bacteria > Betaproteobacteria > Acidovorax)
Projected from a reference pathway through KEGG orthologs, so not all of it need apply to this organism.
Class: Pathway map

Carbon metabolism is the most basic aspect of life. This map presents an overall view of central carbon metabolism, where the number of carbons is shown for each compound denoted by a circle, excluding a cofactor (CoA, CoM, THF, or THMPT) that is replaced by an asterisk. The map contains carbon utilization pathways of glycolysis (map00010), pentose phosphate pathway (map00030), and citrate cycle (map00020), and six known carbon fixation pathways (map00710 and map00720) as well as some pathways of methane metabolism (map00680). The six carbon fixation pathways are: (1) reductive pentose phosphate cycle (Calvin cycle) in plants and cyanobacteria that perform oxygenic photosynthesis, (2) reductive citrate cycle in photosynthetic green sulfur bacteria and some chemolithoautotrophs, (3) 3-hydroxypropionate bi-cycle in photosynthetic green nonsulfur bacteria, two variants of 4-hydroxybutyrate pathways in Crenarchaeota called (4) hydroxypropionate-hydroxybutyrate cycle and (5) dicarboxylate-hydroxybutyrate cycle, and (6) reductive acetyl-CoA pathway in methanogenic bacteria.

Glycolysis (Embden-Meyerhof pathway), glucose => pyruvate (module M00001, complete in this genome)
1) alpha-D-Glucose => alpha-D-Glucose 6-phosphate. ATP + alpha-D-Glucose <=> ADP + alpha-D-Glucose 6-phosphate (R01786, EC 2.7.1.2). Catalysed by glucokinase: Ajs_0500.
2) alpha-D-Glucose 6-phosphate <=> D-Fructose 6-phosphate (R13199, EC 5.3.1.9). Catalysed by glucose-6-phosphate isomerase: Ajs_0697.
3) D-Fructose 6-phosphate => D-Fructose 1,6-bisphosphate. ATP + D-Fructose 6-phosphate <=> ADP + D-Fructose 1,6-bisphosphate (R00756, EC 2.7.1.11). Catalysed by ATP-dependent phosphofructokinase / diphosphate-dependent phosphofructokinase: Ajs_3260.
4) D-Fructose 1,6-bisphosphate <=> Glycerone phosphate + D-Glyceraldehyde 3-phosphate (R01068, EC 4.1.2.13). Catalysed by fructose-bisphosphate aldolase, class II: Ajs_3955.
5) Glycerone phosphate <=> D-Glyceraldehyde 3-phosphate. D-Glyceraldehyde 3-phosphate <=> Glycerone phosphate (R01015, EC 5.3.1.1). Catalysed by triosephosphate isomerase (TIM): Ajs_0955.
6) D-Glyceraldehyde 3-phosphate <=> 3-Phospho-D-glyceroyl phosphate. D-Glyceraldehyde 3-phosphate + Orthophosphate + NAD+ <=> 3-Phospho-D-glyceroyl phosphate + NADH + H+ (R01061, EC 1.2.1.12, 1.2.1.59). Catalysed by glyceraldehyde 3-phosphate dehydrogenase (phosphorylating): Ajs_3960; glyceraldehyde-3-phosphate dehydrogenase (NAD(P)+) (phosphorylating): Ajs_2165, Ajs_2680. Alternatively: D-Glyceraldehyde 3-phosphate + Orthophosphate + NADP+ <=> 3-Phospho-D-glyceroyl phosphate + NADPH + H+ (R01063, EC 1.2.1.59). Catalysed by glyceraldehyde-3-phosphate dehydrogenase (NAD(P)+) (phosphorylating): Ajs_2165, Ajs_2680.
7) 3-Phospho-D-glyceroyl phosphate <=> 3-Phospho-D-glycerate. ATP + 3-Phospho-D-glycerate <=> ADP + 3-Phospho-D-glyceroyl phosphate (R01512, EC 2.7.2.3). Catalysed by phosphoglycerate kinase: Ajs_4056.
8) 3-Phospho-D-glycerate <=> 2-Phospho-D-glycerate. 2-Phospho-D-glycerate <=> 3-Phospho-D-glycerate (R01518, EC 5.4.2.11). Catalysed by 2,3-bisphosphoglycerate-dependent phosphoglycerate mutase: Ajs_3505; 2,3-bisphosphoglycerate-dependent phosphoglycerate mutase: Ajs_0491.
9) 2-Phospho-D-glycerate <=> Phosphoenolpyruvate. 2-Phospho-D-glycerate <=> Phosphoenolpyruvate + H2O (R00658, EC 4.2.1.11). Catalysed by enolase 1/2/3: Ajs_0997.
10) Phosphoenolpyruvate => Pyruvate. ATP + Pyruvate <=> ADP + Phosphoenolpyruvate (R00200, EC 2.7.1.40). Catalysed by pyruvate kinase: Ajs_3956.

Citrate cycle (TCA cycle, Krebs cycle) (module M00009, complete in this genome)
1) Acetyl-CoA + Oxaloacetate <=> Citrate. Citrate + CoA <=> Acetyl-CoA + H2O + Oxaloacetate (R00351, EC 2.3.3.1, 2.3.3.5). Catalysed by citrate synthase: Ajs_2798; 2-methylcitrate synthase: Ajs_1635.
2) Citrate => Isocitrate. Citrate <=> cis-Aconitate + H2O (R01325, EC 4.2.1.3). Catalysed by aconitate hydratase 2 / 2-methylisocitrate dehydratase: Ajs_2787; aconitate hydratase A / 2-methylisocitrate dehydratase: Ajs_1145. Then: Isocitrate <=> cis-Aconitate + H2O (R01900, EC 4.2.1.3). Catalysed by aconitate hydratase 2 / 2-methylisocitrate dehydratase: Ajs_2787; aconitate hydratase A / 2-methylisocitrate dehydratase: Ajs_1145. Alternatively: Citrate <=> Isocitrate (R01324, EC 4.2.1.3). Catalysed by aconitate hydratase 2 / 2-methylisocitrate dehydratase: Ajs_2787; aconitate hydratase A / 2-methylisocitrate dehydratase: Ajs_1145.
3) Isocitrate => 2-Oxoglutarate. Isocitrate + NADP+ <=> Oxalosuccinate + NADPH + H+ (R01899, EC 1.1.1.42). Catalysed by isocitrate dehydrogenase: Ajs_2297, Ajs_2300. Then: Oxalosuccinate <=> 2-Oxoglutarate + CO2 (R00268, EC 1.1.1.42). Catalysed by isocitrate dehydrogenase: Ajs_2297, Ajs_2300. Alternatively: Isocitrate + NADP+ <=> 2-Oxoglutarate + CO2 + NADPH + H+ (R00267, EC 1.1.1.42). Catalysed by isocitrate dehydrogenase: Ajs_2297, Ajs_2300.
4) 2-Oxoglutarate + Enzyme N6-(lipoyl)lysine => [Dihydrolipoyllysine-residue succinyltransferase] S-succinyldihydrolipoyllysine. 2-Oxoglutarate + Thiamin diphosphate <=> 3-Carboxy-1-hydroxypropyl-ThPP + CO2 (R00621, EC 1.2.4.2). Catalysed by 2-oxoglutarate dehydrogenase E1 component: Ajs_1822. Then: 3-Carboxy-1-hydroxypropyl-ThPP + Enzyme N6-(lipoyl)lysine <=> [Dihydrolipoyllysine-residue succinyltransferase] S-succinyldihydrolipoyllysine + Thiamin diphosphate (R03316, EC 1.2.4.2). Catalysed by 2-oxoglutarate dehydrogenase E1 component: Ajs_1822. Alternatively: 2-Oxoglutarate + Enzyme N6-(lipoyl)lysine <=> [Dihydrolipoyllysine-residue succinyltransferase] S-succinyldihydrolipoyllysine + CO2 (R01700, EC 1.2.4.2). Catalysed by 2-oxoglutarate dehydrogenase E1 component: Ajs_1822.
5) [Dihydrolipoyllysine-residue succinyltransferase] S-succinyldihydrolipoyllysine => Succinyl-CoA + Enzyme N6-(dihydrolipoyl)lysine. Succinyl-CoA + Enzyme N6-(dihydrolipoyl)lysine <=> CoA + [Dihydrolipoyllysine-residue succinyltransferase] S-succinyldihydrolipoyllysine (R02570, EC 2.3.1.61). Catalysed by 2-oxoglutarate dehydrogenase E2 component (dihydrolipoamide succinyltransferase): Ajs_1823.
6) Enzyme N6-(dihydrolipoyl)lysine => Enzyme N6-(lipoyl)lysine. Enzyme N6-(dihydrolipoyl)lysine + NAD+ <=> Enzyme N6-(lipoyl)lysine + NADH + H+ (R07618, EC 1.8.1.4). Catalysed by dihydrolipoyl dehydrogenase: Ajs_1352, Ajs_1824, Ajs_2096, Ajs_2123, Ajs_2245.
7) Succinyl-CoA <=> Succinate. ATP + Succinate + CoA <=> ADP + Orthophosphate + Succinyl-CoA (R00405, EC 6.2.1.5). Catalysed by succinyl-CoA synthetase alpha subunit: Ajs_4046; succinyl-CoA synthetase beta subunit: Ajs_4047. Alternatively: Succinyl-CoA + Acetate <=> Acetyl-CoA + Succinate (R10343, EC 2.8.3.18). Catalysed by succinyl-CoA:acetate CoA-transferase: Ajs_0046.
8) Succinate <=> Fumarate. Quinone + Succinate <=> Hydroquinone + Fumarate (R02164, EC 1.3.5.1). Catalysed by succinate dehydrogenase flavoprotein subunit: Ajs_2795; succinate dehydrogenase iron-sulfur subunit: Ajs_2796; succinate dehydrogenase cytochrome b subunit: Ajs_2793; succinate dehydrogenase membrane anchor subunit: Ajs_2794.
9) Fumarate <=> (S)-Malate. (S)-Malate <=> Fumarate + H2O (R01082, EC 4.2.1.2). Catalysed by fumarate hydratase, class I: Ajs_1056; fumarate hydratase, class II: Ajs_1057.
10) (S)-Malate <=> Oxaloacetate. (S)-Malate + NAD+ <=> Oxaloacetate + NADH + H+ (R00342, EC 1.1.1.37). Catalysed by malate dehydrogenase: Ajs_2791.

Methylcitrate cycle (module M00982, complete in this genome)
1) Oxaloacetate + Propanoyl-CoA <=> 2-Methylcitrate. 2-Methylcitrate + CoA <=> Propanoyl-CoA + Oxaloacetate + H2O (R00931, EC 2.3.3.5). Catalysed by 2-methylcitrate synthase: Ajs_1635.
2) 2-Methylcitrate => 2-Methyl-trans-aconitate. 2-Methylcitrate <=> 2-Methyl-trans-aconitate + H2O (R11263, EC 4.2.1.117). Catalysed by 2-methylcitrate dehydratase (2-methyl-trans-aconitate forming): Ajs_1634.
3) 2-Methyl-trans-aconitate <=> (Z)-But-2-ene-1,2,3-tricarboxylate (R11264, EC 5.3.3.-). Catalysed by 2-methylaconitate isomerase: Ajs_1633.
4) (Z)-But-2-ene-1,2,3-tricarboxylate <=> (2S,3R)-3-Hydroxybutane-1,2,3-tricarboxylate. (2S,3R)-3-Hydroxybutane-1,2,3-tricarboxylate <=> (Z)-But-2-ene-1,2,3-tricarboxylate + H2O (R04425, EC 4.2.1.99). Catalysed by aconitate hydratase 2 / 2-methylisocitrate dehydratase: Ajs_2787; aconitate hydratase A / 2-methylisocitrate dehydratase: Ajs_1145.
5) (2S,3R)-3-Hydroxybutane-1,2,3-tricarboxylate <=> Succinate. (2S,3R)-3-Hydroxybutane-1,2,3-tricarboxylate <=> Pyruvate + Succinate (R00409, EC 4.1.3.30). Catalysed by isocitrate/methylisocitrate lyase: Ajs_2401.
6) Succinate <=> Fumarate. Reaction R02164 (Ajs_2795, Ajs_2796, Ajs_2793, Ajs_2794), as in step 8 of module M00009.
7) Fumarate <=> (S)-Malate. Reaction R01082 (Ajs_1056, Ajs_1057), as in step 9 of module M00009.
8) (S)-Malate <=> Oxaloacetate. Reaction R00342 (Ajs_2791), as in step 10 of module M00009.

Pentose phosphate pathway, non-oxidative phase, fructose-6P => ribose-5P (module M00007, complete in this genome)
1) D-Fructose 6-phosphate + D-Glyceraldehyde 3-phosphate <=> D-Erythrose 4-phosphate + D-Xylulose 5-phosphate (R01067, EC 2.2.1.1). Catalysed by transketolase: Ajs_3959.
2) D-Erythrose 4-phosphate + D-Fructose 6-phosphate <=> Sedoheptulose 7-phosphate + D-Glyceraldehyde 3-phosphate. Sedoheptulose 7-phosphate + D-Glyceraldehyde 3-phosphate <=> D-Erythrose 4-phosphate + D-Fructose 6-phosphate (R08575, EC 2.2.1.2). Catalysed by transaldolase: Ajs_0696.
3) Sedoheptulose 7-phosphate + D-Glyceraldehyde 3-phosphate <=> D-Ribose 5-phosphate + D-Xylulose 5-phosphate (R01641, EC 2.2.1.1). Catalysed by transketolase: Ajs_3959.
4) D-Xylulose 5-phosphate <=> D-Ribulose 5-phosphate. D-Ribulose 5-phosphate <=> D-Xylulose 5-phosphate (R01529, EC 5.1.3.1). Catalysed by ribulose-phosphate 3-epimerase: Ajs_0361.
5) D-Ribulose 5-phosphate <=> D-Ribose 5-phosphate. D-Ribose 5-phosphate <=> D-Ribulose 5-phosphate (R01056, EC 5.3.1.6). Catalysed by ribose 5-phosphate isomerase A: Ajs_2131.

Glyoxylate cycle (module M00012, complete in this genome)
1) Acetyl-CoA + Oxaloacetate <=> Citrate. Reaction R00351 (Ajs_2798, Ajs_1635), as in step 1 of module M00009.
2) Citrate => cis-Aconitate. Reaction R01325 (Ajs_2787, Ajs_1145), as in step 2 of module M00009.
3) cis-Aconitate => Isocitrate. Reaction R01900 (Ajs_2787, Ajs_1145), as in step 2 of module M00009.
4) Isocitrate => Glyoxylate. Isocitrate <=> Succinate + Glyoxylate (R00479, EC 4.1.3.1). Catalysed by isocitrate/methylisocitrate lyase: Ajs_2401.
5) Acetyl-CoA + Glyoxylate <=> (S)-Malate. (S)-Malate + CoA <=> Acetyl-CoA + H2O + Glyoxylate (R00472, EC 2.3.3.9). Catalysed by malate synthase: Ajs_0338.
6) (S)-Malate <=> Oxaloacetate. Reaction R00342 (Ajs_2791), as in step 10 of module M00009.

Glycine cleavage system (module M00621, complete in this genome)
1) Glycine + Lipoylprotein <=> [Protein]-S8-aminomethyldihydrolipoyllysine + CO2 (R03425, EC 1.4.4.2). Catalysed by glycine cleavage system P protein (glycine dehydrogenase): Ajs_1936.
2) [Protein]-S8-aminomethyldihydrolipoyllysine + Tetrahydrofolate <=> Dihydrolipoylprotein + 5,10-Methylenetetrahydrofolate + Ammonia (R04125, EC 2.1.2.10). Catalysed by glycine cleavage system T protein (aminomethyltransferase): Ajs_1938.
3) Dihydrolipoylprotein => Lipoylprotein. Dihydrolipoylprotein + NAD+ <=> Lipoylprotein + NADH + H+ (R03815, EC 1.8.1.4). Catalysed by dihydrolipoyl dehydrogenase: Ajs_1352, Ajs_1824, Ajs_2096, Ajs_2123, Ajs_2245.
4) From the substrate of step 2: Glycine + Tetrahydrofolate => Ammonia + 5,10-Methylenetetrahydrofolate. Glycine + Tetrahydrofolate + NAD+ <=> 5,10-Methylenetetrahydrofolate + Ammonia + CO2 + NADH + H+ (R01221, EC 1.4.1.27). Catalysed by glycine cleavage system P protein (glycine dehydrogenase): Ajs_1936; dihydrolipoyl dehydrogenase: Ajs_1352, Ajs_1824, Ajs_2096, Ajs_2123, Ajs_2245; glycine cleavage system T protein (aminomethyltransferase): Ajs_1938; glycine cleavage system H protein: Ajs_1937.

Serine biosynthesis, glycerate-3P => serine (module M00020, complete in this genome)
1) 3-Phospho-D-glycerate => 3-Phosphonooxypyruvate. 3-Phospho-D-glycerate + NAD+ <=> 3-Phosphonooxypyruvate + NADH + H+ (R01513, EC 1.1.1.95). Catalysed by D-3-phosphoglycerate dehydrogenase / 2-oxoglutarate reductase: Ajs_0863, Ajs_1926.
2) 3-Phosphonooxypyruvate => O-Phospho-L-serine. O-Phospho-L-serine + 2-Oxoglutarate <=> 3-Phosphonooxypyruvate + L-Glutamate (R04173, EC 2.6.1.52). Catalysed by phosphoserine aminotransferase: Ajs_2465.
3) O-Phospho-L-serine => L-Serine. O-Phospho-L-serine + H2O <=> L-Serine + Orthophosphate (R00582, EC 3.1.3.3). Catalysed by phosphoserine phosphatase: Ajs_3159.

Cysteine biosynthesis, serine => cysteine (module M00021, complete in this genome)
1) L-Serine => O-Acetyl-L-serine. L-Serine + Acetyl-CoA <=> O-Acetyl-L-serine + CoA (R00586, EC 2.3.1.30). Catalysed by serine O-acetyltransferase: Ajs_1047.
2) O-Acetyl-L-serine + Hydrogen sulfide => L-Cysteine. O-Acetyl-L-serine + Hydrogen sulfide <=> L-Cysteine + Acetate (R00897, EC 2.5.1.47). Catalysed by cysteine synthase: Ajs_3115, Ajs_3723.

Reductive pentose phosphate cycle (Calvin cycle) (module M00165, partly present)
1) CO2 + D-Ribulose 1,5-bisphosphate => 3-Phospho-D-glycerate. Reaction R00024. No gene is listed for this step.
2) 3-Phospho-D-glycerate <=> 3-Phospho-D-glyceroyl phosphate. Reaction R01512 (Ajs_4056), as in step 7 of module M00001.
3) 3-Phospho-D-glyceroyl phosphate <=> D-Glyceraldehyde 3-phosphate. Reaction R01061 (Ajs_3960, Ajs_2165, Ajs_2680), as in step 6 of module M00001. Alternatively: Reaction R01063 (Ajs_2165, Ajs_2680), as in step 6 of module M00001.
4) D-Glyceraldehyde 3-phosphate <=> Glycerone phosphate. Reaction R01015 (Ajs_0955), as in step 5 of module M00001.
5) D-Glyceraldehyde 3-phosphate + Glycerone phosphate <=> D-Fructose 1,6-bisphosphate. Reaction R01068 (Ajs_3955), as in step 4 of module M00001.
6) D-Fructose 1,6-bisphosphate => D-Fructose 6-phosphate. D-Fructose 1,6-bisphosphate + H2O <=> D-Fructose 6-phosphate + Orthophosphate (R00762, EC 3.1.3.11). Catalysed by fructose-1,6-bisphosphatase I: Ajs_2760.
7) D-Fructose 6-phosphate + D-Glyceraldehyde 3-phosphate <=> D-Erythrose 4-phosphate + D-Xylulose 5-phosphate. Reaction R01067 (Ajs_3959), as in step 1 of module M00007.
8) D-Erythrose 4-phosphate + Glycerone phosphate => Sedoheptulose 1,7-bisphosphate. Sedoheptulose 1,7-bisphosphate <=> Glycerone phosphate + D-Erythrose 4-phosphate (R01829, EC 4.1.2.13). Catalysed by fructose-bisphosphate aldolase, class II: Ajs_3955.
9) From the product of step 7: D-Erythrose 4-phosphate + D-Fructose 6-phosphate <=> Sedoheptulose 7-phosphate + D-Glyceraldehyde 3-phosphate. Reaction R08575 (Ajs_0696), as in step 2 of module M00007.
10) From the product of step 8: Sedoheptulose 1,7-bisphosphate => Sedoheptulose 7-phosphate. Reaction R01845. No gene is listed for this step.
11) Sedoheptulose 7-phosphate + D-Glyceraldehyde 3-phosphate <=> D-Ribose 5-phosphate + D-Xylulose 5-phosphate. Reaction R01641 (Ajs_3959), as in step 3 of module M00007.
12) D-Ribose 5-phosphate <=> D-Ribulose 5-phosphate. Reaction R01056 (Ajs_2131), as in step 5 of module M00007.
13) From the product of step 11: D-Xylulose 5-phosphate <=> D-Ribulose 5-phosphate. Reaction R01529 (Ajs_0361), as in step 4 of module M00007.
14) D-Ribulose 5-phosphate => D-Ribulose 1,5-bisphosphate. Reaction R01523. No gene is listed for this step.

Pentose phosphate pathway (Pentose phosphate cycle) (module M00004, partly present)
1) beta-D-Glucose 6-phosphate => D-Glucono-1,5-lactone 6-phosphate. beta-D-Glucose 6-phosphate + NADP+ <=> D-Glucono-1,5-lactone 6-phosphate + NADPH + H+ (R02736, EC 1.1.1.363, 1.1.1.49). Catalysed by glucose-6-phosphate 1-dehydrogenase: Ajs_0695. Alternatively: beta-D-Glucose 6-phosphate + NAD+ <=> D-Glucono-1,5-lactone 6-phosphate + NADH + H+ (R10907, EC 1.1.1.363). Catalysed by glucose-6-phosphate 1-dehydrogenase: Ajs_0695.
2) D-Glucono-1,5-lactone 6-phosphate => 6-Phospho-D-gluconate. Reaction R02035. No gene is listed for this step.
3) 6-Phospho-D-gluconate => D-Ribulose 5-phosphate. Reaction R01528 or R10221. No gene is listed for this step.
4) D-Ribulose 5-phosphate <=> D-Xylulose 5-phosphate. Reaction R01529 (Ajs_0361), as in step 4 of module M00007.
5) From the product of step 3: D-Ribulose 5-phosphate <=> D-Ribose 5-phosphate. Reaction R01056 (Ajs_2131), as in step 5 of module M00007.
6) D-Ribose 5-phosphate + D-Xylulose 5-phosphate <=> Sedoheptulose 7-phosphate + D-Glyceraldehyde 3-phosphate. Reaction R01641 (Ajs_3959), as in step 3 of module M00007.
7) Sedoheptulose 7-phosphate + D-Glyceraldehyde 3-phosphate <=> D-Erythrose 4-phosphate + D-Fructose 6-phosphate. Reaction R08575 (Ajs_0696), as in step 2 of module M00007.
8) D-Erythrose 4-phosphate + D-Xylulose 5-phosphate <=> D-Fructose 6-phosphate + D-Glyceraldehyde 3-phosphate. Reaction R01067 (Ajs_3959), as in step 1 of module M00007.
9) D-Fructose 6-phosphate <=> alpha-D-Glucose 6-phosphate. Reaction R13199 (Ajs_0697), as in step 2 of module M00001.
10) alpha-D-Glucose 6-phosphate <=> beta-D-Glucose 6-phosphate (R02739, EC 5.3.1.9). Catalysed by glucose-6-phosphate isomerase: Ajs_0697.

Formaldehyde assimilation, serine pathway (module M00346, partly present)
1) Glycine => L-Serine. 5,10-Methylenetetrahydrofolate + Glycine + H2O <=> Tetrahydrofolate + L-Serine (R00945, EC 2.1.2.1). Catalysed by glycine hydroxymethyltransferase: Ajs_1660.
2) L-Serine => Hydroxypyruvate. L-Serine + Glyoxylate <=> Hydroxypyruvate + Glycine (R00588, EC 2.6.1.45). Catalysed by alanine-glyoxylate transaminase / serine-glyoxylate transaminase / serine-pyruvate transaminase: Ajs_0422.
3) Hydroxypyruvate => D-Glycerate. Reaction R01388. No gene is listed for this step.
4) D-Glycerate => 2-Phospho-D-glycerate. D-Glycerate + ATP <=> 2-Phospho-D-glycerate + ADP (R08572, EC 2.7.1.165). Catalysed by glycerate 2-kinase: Ajs_1122.
5) 2-Phospho-D-glycerate <=> Phosphoenolpyruvate. Reaction R00658 (Ajs_0997), as in step 9 of module M00001.
6) Phosphoenolpyruvate => Oxaloacetate. Orthophosphate + Oxaloacetate <=> H2O + Phosphoenolpyruvate + CO2 (R00345, EC 4.1.1.31). Catalysed by phosphoenolpyruvate carboxylase: Ajs_2889.
7) Oxaloacetate <=> (S)-Malate. Reaction R00342 (Ajs_2791), as in step 10 of module M00009.
8) (S)-Malate => L-Malyl-CoA. Reaction R01256. No gene is listed for this step.
9) L-Malyl-CoA <=> Glyoxylate. Reaction R00473. No gene is listed for this step.
10) Glyoxylate => Glycine. Reaction R00588 (Ajs_0422), as in step 2 of module M00346.

Photorespiration (module M00532, partly present)
1) D-Ribulose 1,5-bisphosphate => 2-Phosphoglycolate + 3-Phospho-D-glycerate. Reaction R03140. No gene is listed for this step.
2) 2-Phosphoglycolate => Glycolate. Reaction R01334. No gene is listed for this step.
3) Glycolate + Oxygen => Glyoxylate + Hydrogen peroxide. Reaction R00475. No gene is listed for this step.
4) Hydrogen peroxide => Oxygen. 2 Hydrogen peroxide <=> Oxygen + 2 H2O (R00009, EC 1.11.1.6). Catalysed by catalase: Ajs_1958, Ajs_3310.
5) From the product of step 3: Glyoxylate + L-Glutamate => 2-Oxoglutarate + Glycine. Glycine + 2-Oxoglutarate <=> Glyoxylate + L-Glutamate (R00372, EC 2.6.1.44). Catalysed by alanine-glyoxylate transaminase / serine-glyoxylate transaminase / serine-pyruvate transaminase: Ajs_0422.
- Alternative to step 5: Glyoxylate => Glycine. L-Alanine + Glyoxylate <=> Pyruvate + Glycine (R00369, EC 2.6.1.44). Catalysed by alanine-glyoxylate transaminase / serine-glyoxylate transaminase / serine-pyruvate transaminase: Ajs_0422.
6) Glycine => L-Serine. Reaction R00945 (Ajs_1660), as in step 1 of module M00346.
7) L-Serine + Glyoxylate => Hydroxypyruvate + Glycine. Reaction R00588 (Ajs_0422), as in step 2 of module M00346.
8) Hydroxypyruvate => D-Glycerate. Reaction R01388 or R01392. No gene is listed for this step.
9) D-Glycerate => 3-Phospho-D-glycerate. Reaction R01514. No gene is listed for this step.
10) From the product of step 7: Glycine => Ammonia. Reaction R01221 (Ajs_1936, Ajs_1352, Ajs_1824, Ajs_2096, Ajs_2123, Ajs_2245, Ajs_1938, Ajs_1937), as in step 4 of module M00621.

Entner-Doudoroff pathway, glucose-6P => glyceraldehyde-3P + pyruvate (module M00008, partly present)
1) beta-D-Glucose 6-phosphate => D-Glucono-1,5-lactone 6-phosphate. Reaction R02736 (Ajs_0695), as in step 1 of module M00004.
2) D-Glucono-1,5-lactone 6-phosphate => 6-Phospho-D-gluconate. Reaction R02035. No gene is listed for this step.
3) 6-Phospho-D-gluconate => 2-Dehydro-3-deoxy-6-phospho-D-gluconate. 6-Phospho-D-gluconate <=> 2-Dehydro-3-deoxy-6-phospho-D-gluconate + H2O (R02036, EC 4.2.1.12). Catalysed by phosphogluconate dehydratase: Ajs_2049.
4) 2-Dehydro-3-deoxy-6-phospho-D-gluconate <=> D-Glyceraldehyde 3-phosphate + Pyruvate (R05605, EC 4.1.2.14). Catalysed by 2-dehydro-3-deoxyphosphogluconate aldolase / (4S)-4-hydroxy-2-oxoglutarate aldolase: Ajs_2048.

Propanoyl-CoA metabolism, propanoyl-CoA => succinyl-CoA (module M00741, partly present)
1) Propanoyl-CoA => (S)-Methylmalonyl-CoA. ATP + Propanoyl-CoA + HCO3- <=> ADP + Orthophosphate + (S)-Methylmalonyl-CoA (R01859, EC 6.4.1.3). Catalysed by propionyl-CoA carboxylase alpha subunit: Ajs_2043; propionyl-CoA carboxylase beta subunit: Ajs_2042.
2) (S)-Methylmalonyl-CoA => (R)-Methylmalonyl-CoA. Reaction R02765. No gene is listed for this step.
3) (R)-Methylmalonyl-CoA <=> Succinyl-CoA (R00833, EC 5.4.99.2). Catalysed by methylmalonyl-CoA mutase: Ajs_2040.

Further reactions
- Acetyl-CoA => Malonyl-CoA. ATP + Acetyl-CoA + HCO3- <=> ADP + Orthophosphate + Malonyl-CoA (R00742, EC 6.4.1.2). Catalysed by acetyl-CoA carboxylase, biotin carboxylase subunit: Ajs_3638; acetyl-CoA carboxylase carboxyl transferase subunit alpha: Ajs_1625; acetyl-CoA carboxylase carboxyl transferase subunit beta: Ajs_3241; acetyl-CoA carboxylase biotin carboxyl carrier protein: Ajs_3639.
- 3-Methylfumaryl-CoA => (3S)-Citramalyl-CoA. 3-Methylfumaryl-CoA + H2O <=> (3S)-Citramalyl-CoA (R09282, EC 4.2.1.153). Catalysed by 3-methylfumaryl-CoA hydratase: Ajs_0119.
- (S)-3-Hydroxybutanoyl-CoA <=> Acetoacetyl-CoA. (S)-3-Hydroxybutanoyl-CoA + NAD+ <=> Acetoacetyl-CoA + NADH + H+ (R01975, EC 1.1.1.35). Catalysed by 3-hydroxyacyl-CoA dehydrogenase: Ajs_0594, Ajs_1684, Ajs_3739.
- Acetoacetyl-CoA <=> Acetyl-CoA. 2 Acetyl-CoA <=> CoA + Acetoacetyl-CoA (R00238, EC 2.3.1.16, 2.3.1.9). Catalysed by acetyl-CoA C-acetyltransferase: Ajs_0014, Ajs_0105, Ajs_0124, Ajs_1685, Ajs_1931, Ajs_2073, Ajs_2317, Ajs_3738, Ajs_3776.
- Pyruvate => Phosphoenolpyruvate. ATP + Pyruvate + H2O <=> AMP + Phosphoenolpyruvate + Orthophosphate (R00199, EC 2.7.9.2). Catalysed by pyruvate, water dikinase: Ajs_2164, Ajs_2879.
- Acetoacetyl-CoA <=> (R)-3-Hydroxybutanoyl-CoA. (R)-3-Hydroxybutanoyl-CoA + NADP+ <=> Acetoacetyl-CoA + NADPH + H+ (R01977, EC 1.1.1.36). Catalysed by acetoacetyl-CoA reductase: Ajs_2072.
- Acetate <=> Acetyl phosphate. ATP + Acetate <=> ADP + Acetyl phosphate (R00315, EC 2.7.2.1). Catalysed by acetate kinase: Ajs_2674.
- Acetate => Acetyl-CoA. ATP + Acetate + CoA <=> AMP + Diphosphate + Acetyl-CoA (R00235, EC 6.2.1.1). Catalysed by acetyl-CoA synthetase: Ajs_1067.
- 10-Formyltetrahydrofolate => 5,10-Methenyltetrahydrofolate. 5,10-Methenyltetrahydrofolate + H2O <=> 10-Formyltetrahydrofolate + H+ (R01655, EC 3.5.4.9). Catalysed by methylenetetrahydrofolate dehydrogenase (NADP+) / methenyltetrahydrofolate cyclohydrolase: Ajs_2128.
- 5,10-Methenyltetrahydrofolate => 5,10-Methylenetetrahydrofolate. 5,10-Methylenetetrahydrofolate + NADP+ <=> 5,10-Methenyltetrahydrofolate + NADPH (R01220, EC 1.5.1.5). Catalysed by methylenetetrahydrofolate dehydrogenase (NADP+) / methenyltetrahydrofolate cyclohydrolase: Ajs_2128.
- 5,10-Methylenetetrahydrofolate => 5-Methyltetrahydrofolate. 5-Methyltetrahydrofolate + NAD+ <=> 5,10-Methylenetetrahydrofolate + NADH + H+ (R07168, EC 1.5.1.54). Catalysed by methylenetetrahydrofolate reductase (NADH): Ajs_0620.
- Propanoyl-CoA => Propenoyl-CoA. Electron-transferring flavoprotein + Propanoyl-CoA <=> Reduced electron-transferring flavoprotein + Propenoyl-CoA (R04432, EC 1.3.8.1). Catalysed by butyryl-CoA dehydrogenase: Ajs_3774.
- 3-Oxopropanoate => Acetyl-CoA. 3-Oxopropanoate + CoA + NAD+ <=> Acetyl-CoA + CO2 + NADH + H+ (R00705, EC 1.2.1.18, 1.2.1.27). Catalysed by malonate-semialdehyde dehydrogenase (acetylating) / methylmalonate-semialdehyde dehydrogenase: Ajs_2009, Ajs_4104.
- 3-Oxopropanoate => Acetyl-CoA. 3-Oxopropanoate + CoA + NADP+ <=> Acetyl-CoA + CO2 + NADPH + H+ (R00706, EC 1.2.1.18). Catalysed by malonate-semialdehyde dehydrogenase (acetylating) / methylmalonate-semialdehyde dehydrogenase: Ajs_2009, Ajs_4104.
- (S)-Malate <=> Pyruvate + CO2. (S)-Malate + NADP+ <=> Pyruvate + CO2 + NADPH + H+ (R00216, EC 1.1.1.40). Catalysed by malate dehydrogenase (oxaloacetate-decarboxylating)(NADP+): Ajs_1112, Ajs_4106.
- D-Ribose 5-phosphate <=> 5-Phospho-alpha-D-ribose 1-diphosphate. ATP + D-Ribose 5-phosphate <=> AMP + 5-Phospho-alpha-D-ribose 1-diphosphate (R01049, EC 2.7.6.1). Catalysed by ribose-phosphate pyrophosphokinase: Ajs_0895, Ajs_1506, Ajs_2689.
- 2-Oxoglutarate <=> L-Glutamate. L-Glutamate + NADP+ + H2O <=> 2-Oxoglutarate + Ammonia + NADPH + H+ (R00248, EC 1.4.1.3). Catalysed by glutamate dehydrogenase (NAD(P)+): Ajs_0135.
- D-Glyceraldehyde => D-Glycerate. D-Glyceraldehyde + H2O + Oxidized ferredoxin <=> D-Glycerate + H+ + Reduced ferredoxin (R08571, EC 1.2.7.5). Catalysed by aldehyde:ferredoxin oxidoreductase: Ajs_3944.
- Pyruvate => Acetyl-CoA. Pyruvate + CoA + NAD+ <=> Acetyl-CoA + CO2 + NADH + H+ (R00209, EC 1.2.1.104). Catalysed by pyruvate dehydrogenase E1 component: Ajs_1617, Ajs_2125; dihydrolipoyl dehydrogenase: Ajs_1352, Ajs_1824, Ajs_2096, Ajs_2123, Ajs_2245; pyruvate dehydrogenase E2 component (dihydrolipoyllysine-residue acetyltransferase): Ajs_2124.
- Succinate semialdehyde <=> 4-Hydroxybutanoic acid. 4-Hydroxybutanoic acid + NAD+ <=> Succinate semialdehyde + NADH + H+ (R01644, EC 1.1.1.61). Catalysed by 4-hydroxybutyrate dehydrogenase: Ajs_1711.
- Butanoyl-CoA => Crotonoyl-CoA. Butanoyl-CoA + FAD <=> FADH2 + Crotonoyl-CoA (R01175, EC 1.3.8.1). Catalysed by butyryl-CoA dehydrogenase: Ajs_3774.
- (S)-3-Hydroxybutanoyl-CoA <=> Acetoacetyl-CoA. (S)-3-Hydroxybutanoyl-CoA + NADP+ <=> Acetoacetyl-CoA + NADPH + H+ (R01976, EC 1.1.1.157). Catalysed by 3-hydroxybutyryl-CoA dehydrogenase: Ajs_1781, Ajs_3718.
- 2-Oxoglutarate => Succinyl-CoA. 2-Oxoglutarate + CoA + NAD+ <=> Succinyl-CoA + CO2 + NADH + H+ (R08549, EC 1.2.1.105). Catalysed by 2-oxoglutarate dehydrogenase E1 component: Ajs_1822; dihydrolipoyl dehydrogenase: Ajs_1352, Ajs_1824, Ajs_2096, Ajs_2123, Ajs_2245; 2-oxoglutarate dehydrogenase E2 component (dihydrolipoamide succinyltransferase): Ajs_1823.
- alpha-D-Glucose 6-phosphate <=> beta-D-Fructose 6-phosphate (R02740, EC 5.3.1.9). Catalysed by glucose-6-phosphate isomerase: Ajs_0697.
- L-Serine => Ammonia + Pyruvate. L-Serine <=> Pyruvate + Ammonia (R00220, EC 4.3.1.17, 4.3.1.19). Catalysed by L-serine dehydratase: Ajs_0095; threonine dehydratase: Ajs_0080, Ajs_0679, Ajs_3847.
- Formate => CO2. Formate + NAD+ <=> H+ + CO2 + NADH (R00519, EC 1.17.1.9). Catalysed by formate dehydrogenase major subunit: Ajs_3464, Ajs_3470; formate dehydrogenase iron-sulfur subunit: Ajs_3463; formate dehydrogenase subunit gamma: Ajs_3461; formate dehydrogenase beta subunit: Ajs_3471.
- D-Gluconic acid => 6-Phospho-D-gluconate. ATP + D-Gluconic acid <=> ADP + 6-Phospho-D-gluconate (R01737, EC 2.7.1.12). Catalysed by gluconokinase: Ajs_2053.
- Formaldehyde => Formate. S-Formylglutathione + H2O <=> Formate + Glutathione (R00527, EC 3.1.2.12). Catalysed by S-formylglutathione hydrolase: Ajs_2801.
- Formaldehyde => Formate. S-(Hydroxymethyl)glutathione + NAD+ <=> S-Formylglutathione + NADH + H+ (R06983, EC 1.1.1.284). Catalysed by S-(hydroxymethyl)glutathione dehydrogenase / alcohol dehydrogenase: Ajs_2800.
- Links beta-D-Glucose and D-Glucono-1,5-lactone. beta-D-Glucose + NAD+ <=> D-Glucono-1,5-lactone + NADH + H+ (R01520, EC 1.1.1.47). Catalysed by glucose 1-dehydrogenase: Ajs_2046.
- D-Glucono-1,5-lactone => D-Gluconic acid. D-Glucono-1,5-lactone + H2O <=> D-Gluconic acid (R01519, EC 3.1.1.17). Catalysed by gluconolactonase: Ajs_1999.
- Links beta-D-Glucose and D-Glucono-1,5-lactone. beta-D-Glucose + NADP+ <=> D-Glucono-1,5-lactone + NADPH + H+ (R01521, EC 1.1.1.47). Catalysed by glucose 1-dehydrogenase: Ajs_2046.

Modules complete in this genome
- Serine biosynthesis, glycerate-3P => serine (M00020)
- Cysteine biosynthesis, serine => cysteine (M00021)
- Citrate cycle, first carbon oxidation, oxaloacetate => 2-oxoglutarate (M00010)
- Citrate cycle, second carbon oxidation, 2-oxoglutarate => oxaloacetate (M00011)
- Glyoxylate cycle (M00012)
- Glycolysis, core module involving three-carbon compounds (M00002)
- PRPP biosynthesis, ribose-5P => PRPP (M00005)
- Glycolysis (Embden-Meyerhof pathway), glucose => pyruvate (M00001)
- Pentose phosphate pathway, non-oxidative phase, fructose-6P => ribose-5P (M00007)
- Citrate cycle (TCA cycle, Krebs cycle) (M00009)
- Glycine cleavage system (M00621)
- CAM (Crassulacean acid metabolism), dark (M00168)
- Pyruvate oxidation, pyruvate => acetyl-CoA (M00307)
- Methylcitrate cycle (M00982)
